One subsystem of AGORA2 Roseburia inulinivorans DSM 16841, a genome-scale metabolic model of Roseburia inulinivorans DSM 16841, version 2.01: 12 reactions and 10 genes.

1. dCMP deaminase irreversible
   dCMP + H2O + H+ -> dUMP + Ammonium  (cytosol)
   Genes: 622312.4.peg.3886

2. 5-Nucleotidase (dUMP), EC 3.1.3.5, 3.1.3.89
   dUMP + H2O -> Deoxyuridine + phosphate  (cytosol)
   Genes: 622312.4.peg.780
   Rhea 29358; KEGG R02102; MetaNetX MNXR102028

3. NAD dependent dihydoorotic acid dehydrogenase
   (S)-dihydroorotate + NAD+ -> H+ + NADH + Orotate  (cytosol)
   Genes: 622312.4.2021_10.peg or 622312.4.2022_11.peg

4. DUTP Diphosphatase, EC 3.6.1.-, 3.6.1.23, 3.6.1.9
   dUTP + H2O -> dUMP + H+ + Diphosphate  (cytosol)
   Genes: 622312.4.peg.2866 or 622312.4.peg.79
   Rhea 10251; KEGG R02100; MetaNetX MNXR97822

5. 5-Nucleotidase (dCMP), EC 3.1.3.5, 3.1.3.89
   dCMP + H2O -> Deoxycytidine + phosphate  (cytosol)
   Genes: 622312.4.peg.780
   Rhea 29366; KEGG R01664; MetaNetX MNXR102033

6. Deoxycytidine Deaminase, EC 3.5.4.5
   Deoxycytidine + H2O + H+ -> Deoxyuridine + Ammonium  (cytosol)
   Genes: 622312.4.peg.3432
   Rhea 13436; KEGG R02485; MetaNetX MNXR97207

7. 5-Nucleotidase (CMP), EC 3.1.3.5, 3.1.3.91
   CMP + H2O -> Cytidine + phosphate  (cytosol)
   Genes: 622312.4.peg.780
   Rhea 29370; KEGG R00511; MetaNetX MNXR102034

8. Cytidine Deaminase, EC 3.5.4.5
   Cytidine + H2O + H+ -> Ammonium + Uridine  (cytosol)
   Genes: 622312.4.peg.3432
   Rhea 16072; KEGG R01878; MetaNetX MNXR97039

9. Pyrimidine-Nucleoside Phosphorylase (Uracil), EC 2.4.2.2, 2.4.2.3
   phosphate + Uridine <-> alpha-D-Ribose 1-phosphate + uracil  (cytosol)
   Genes: 622312.4.peg.1508 or 622312.4.peg.3208
   Rhea 24391; KEGG R01876; MetaNetX MNXR103377

10. 5-Nucleotidase (dTMP), EC 3.1.3.35, 3.1.3.5, 3.1.3.89
   dTMP + H2O -> phosphate + Thymidine  (cytosol)
   Genes: 622312.4.peg.780
   Rhea 11083; KEGG R01569; MetaNetX MNXR102035

11. P1,P4-Bis(5-nucleosyl)-tetraphosphate nucleotidohydrolase, EC 3.6.1.17
   H2O + P1,P4-Bis(5-uridyl) tetraphosphate; UppppU <-> 2 H+ + UMP + UTP  (cytosol)
   Genes: 622312.4.peg.698
   MetaNetX MNXR73713

12. 5-Nucleotidase (UMP), EC 3.1.3.5
   H2O + UMP -> phosphate + Uridine  (cytosol)
   Genes: 622312.4.peg.780
   Rhea 29362; KEGG R00963; MetaNetX MNXR102032

Genes: 622312.4.peg.3432, 622312.4.peg.3886, 622312.4.2021_10.peg, 622312.4.2022_11.peg, 622312.4.peg.2866, 622312.4.peg.79, 622312.4.peg.780, 622312.4.peg.1508, 622312.4.peg.3208, 622312.4.peg.698

Subsystem: Pyrimidine catabolism